AGORA2 Staphylococcus aureus M0944: Methionine and cysteine metabolism
Organism: Staphylococcus aureus M0944
19 reactions and 20 genes.

- 5 Methyltetrahydropteroyltri L glutamate + S-Adenosyl-L-homocysteine + H+ ⇌ S-Adenosyl-L-methionine + Tetrahydropteroyltri L glutamate in the cytosol. Methyltransferase (EC 2.1.1.-), encoded by U3S_RS04415. MetaNetX MNXR29256.
- S-Adenosyl-L-homocysteine + H2O ⇌ Adenine + S-Ribosyl-L-homocysteine in the cytosol. S-adenosylhomocysteine nucleosidase reversible (EC 3.2.2.9), encoded by U3S_RS10720 and U3S_RS10720. MetaNetX MNXR579.
- S-Ribosyl-L-homocysteine → 4,5-dihydroxy-2,3-pentanedione + L-homocysteine in the cytosol. S-ribosylhomocysteine cleavage enzyme (EC 4.4.1.21), encoded by U3S_RS13990. MetaNetX MNXR4623.
- L-homocysteine + L-serine → L-cystathionine + H2O in the cytosol. Cystathionine Beta-Synthase (EC 4.2.1.22), encoded by 1158703.3.338_8.peg or 1158703.3.393_5.peg. Rhea 10115; KEGG R01290; MetaNetX MNXR97019.
- L-cystathionine + H2O → 2-Oxobutanoate + L-cysteine + Ammonium in the cytosol. Cystathionine G-Lyase (EC 4.4.1.1), encoded by U3S_RS04825. Rhea 14008; KEGG R01001; MetaNetX MNXR97012.
- H2O + O-Succinyl-L-homoserine ⇌ 2-Oxobutanoate + H+ + Ammonium + Succinate in the cytosol. O-succinylhomoserine lyase (elimination), reversible (EC 4.2.99.9), encoded by U3S_RS04430. MetaNetX MNXR84197.
- L-cysteine + O-Succinyl-L-homoserine ⇌ L-cystathionine + H+ + Succinate in the cytosol. O-succinylhomoserine lyase reversible (EC 4.2.99.9), encoded by U3S_RS04430. MetaNetX MNXR15065.
- L-cystathionine + H2O → L-homocysteine + Ammonium + Pyruvate in the cytosol. cystathionine b-lyase (EC 4.4.1.8), encoded by U3S_RS04425. MetaNetX MNXR93712.
- 5-Methyltetrahydrofolate + L-homocysteine → H+ + L-methionine + 5,6,7,8-Tetrahydrofolate in the cytosol. Methionine Synthase (EC 2.1.1.13), no gene assigned. Rhea 11175; KEGG R00946; MetaNetX MNXR101481.
- ATP + H2O + L-methionine → S-Adenosyl-L-methionine + phosphate + Diphosphate in the cytosol. Methionine Adenosyltransferase (EC 2.5.1.6), encoded by U3S_RS11750. Rhea 21083; KEGG R00177; MetaNetX MNXR101407.
- L-Methionine Sulfoxide + Reduced thioredoxin ⇌ H2O + L-methionine + Oxidized thioredoxin in the cytosol. L-methionine-S-oxide reductase, reversible (EC 1.8.4.13, 1.8.4.14), encoded by U3S_RS16840 or U3S_RS09500. MetaNetX MNXR83306.
- O-Acetyl-L-serine + Reduced thioredoxin + thiosulfate(2-) ⇌ Acetate + L-cysteine + H+ + Sulfite + Oxidized thioredoxin in the cytosol. cysteine synthase (Thiosulfate) (EC 2.5.1.47), encoded by U3S_RS05150 or U3S_RS03180. MetaNetX MNXR82091.
- L-cysteine + H2O → Hydrogen sulfide + Ammonium + Pyruvate in the cytosol. Cysteine Desulfhydrase (EC 4.4.1.1), encoded by U3S_RS04825 or U3S_RS04425. MetaNetX MNXR82085.
- O-Acetyl-L-serine + Hydrogen sulfide → Acetate + L-cysteine + H+ in the cytosol. cysteine synthase (EC 2.5.1.47), encoded by 1158703.3.338_8.peg or 1158703.3.393_5.peg. MetaNetX MNXR30965.
- O-Acetyl-L-homoserine + L-cysteine → Acetate + L-cystathionine + H+ in the cytosol. O-Acetyl-L-homoserine succinate-lyase (adding cysteine) (EC 2.5.1.48), encoded by 1158703.3.264.peg. MetaNetX MNXR79604.
- 5 Methyltetrahydropteroyltri L glutamate + L-homocysteine → L-methionine + Tetrahydropteroyltri L glutamate in the cytosol. 5 methyltetrahydropteroyltriglutamate homocysteine S methyltransferase (EC 2.1.1.14), encoded by 1158703.3.261_18.peg. MetaNetX MNXR7613.
- Acetyl-CoA + L-homoserine ⇌ O-Acetyl-L-homoserine + CoA in the cytosol. homoserine O-trans-acetylase (EC 2.3.1.31), encoded by 1158703.3.2614.peg. MetaNetX MNXR3046.
- Acetyl-CoA + L-serine → O-Acetyl-L-serine + CoA in the cytosol. Serine acetyltransferase (EC 2.3.1.30), encoded by 1158703.3.1188_3.peg or 1158703.3.409_1.peg. MetaNetX MNXR4808.
- L-serine → Ammonium + Pyruvate in the cytosol. L-Serine Ammonia-Lyase Ec:4.3.1.17, encoded by U3S_RS16115 and U3S_RS16120. MetaNetX MNXR84190.